Pathway: Biosynthesis of nucleotide sugars - Sulfuriferula plumbiphila
KEGG pathway splb01250
Organism: Sulfuriferula plumbiphila (Prokaryotes > Bacteria > Betaproteobacteria > Sulfuriferula)
Projected from a reference pathway through KEGG orthologs, so not all of it need apply to this organism.
Class: Pathway map

## UDP-MurNAc biosynthesis, Fru-6P => UDP-MurNAc (module M00995, complete in this genome)
1) D-Fructose 6-phosphate => D-Glucosamine 6-phosphate. L-Glutamine + D-Fructose 6-phosphate <=> L-Glutamate + D-Glucosamine 6-phosphate (R00768, EC 2.6.1.16). Catalysed by glutamine---fructose-6-phosphate transaminase (isomerizing): glmS (SFPGR_01270).
2) D-Glucosamine 6-phosphate => alpha-D-Glucosamine 1-phosphate. alpha-D-Glucosamine 1-phosphate <=> D-Glucosamine 6-phosphate (R02060, EC 5.4.2.10). Catalysed by phosphoglucosamine mutase: glmM (SFPGR_13950).
3) alpha-D-Glucosamine 1-phosphate => N-Acetyl-alpha-D-glucosamine 1-phosphate. Acetyl-CoA + alpha-D-Glucosamine 1-phosphate <=> CoA + N-Acetyl-alpha-D-glucosamine 1-phosphate (R05332, EC 2.3.1.157). Catalysed by bifunctional UDP-N-acetylglucosamine pyrophosphorylase / glucosamine-1-phosphate N-acetyltransferase: glmU (SFPGR_01260).
4) N-Acetyl-alpha-D-glucosamine 1-phosphate => UDP-N-acetyl-alpha-D-glucosamine. UTP + N-Acetyl-alpha-D-glucosamine 1-phosphate <=> Diphosphate + UDP-N-acetyl-alpha-D-glucosamine (R00416, EC 2.7.7.23). Catalysed by bifunctional UDP-N-acetylglucosamine pyrophosphorylase / glucosamine-1-phosphate N-acetyltransferase: glmU.
5) UDP-N-acetyl-alpha-D-glucosamine => UDP-N-acetyl-3-(1-carboxyvinyl)-D-glucosamine. Phosphoenolpyruvate + UDP-N-acetyl-alpha-D-glucosamine <=> UDP-N-acetyl-3-(1-carboxyvinyl)-D-glucosamine + Orthophosphate (R00660, EC 2.5.1.7). Catalysed by UDP-N-acetylglucosamine 1-carboxyvinyltransferase: murA (SFPGR_10910).
6) UDP-N-acetyl-3-(1-carboxyvinyl)-D-glucosamine => UDP-N-acetylmuramate. UDP-N-acetylmuramate + NAD+ <=> UDP-N-acetyl-3-(1-carboxyvinyl)-D-glucosamine + NADH + H+ (R03191, EC 1.3.1.98). Catalysed by UDP-N-acetylmuramate dehydrogenase: murB (SFPGR_31940). Alternatively: UDP-N-acetylmuramate + NADP+ <=> UDP-N-acetyl-3-(1-carboxyvinyl)-D-glucosamine + NADPH + H+ (R03192, EC 1.3.1.98). Catalysed by UDP-N-acetylmuramate dehydrogenase: murB.

## ADP-LDmanHep biosynthesis, sedoheptulose-7P => ADP-LDmanHep (module M00064, complete in this genome)
1) Sedoheptulose 7-phosphate <=> D-glycero-beta-D-manno-Heptose 7-phosphate (R05645, EC 5.3.1.28). Catalysed by D-sedoheptulose 7-phosphate isomerase: gmhA_1 (SFPGR_17060), gmhA_2 (SFPGR_32300).
2) D-glycero-beta-D-manno-Heptose 7-phosphate => D-glycero-beta-D-manno-Heptose 1,7-bisphosphate. ATP + D-glycero-beta-D-manno-Heptose 7-phosphate <=> ADP + D-glycero-beta-D-manno-Heptose 1,7-bisphosphate (R05646, EC 2.7.1.167). Catalysed by D-glycero-beta-D-manno-heptose-7-phosphate kinase: waaE (SFPGR_20060).
3) D-glycero-beta-D-manno-Heptose 1,7-bisphosphate => D-glycero-beta-D-manno-Heptose 1-phosphate. D-glycero-beta-D-manno-Heptose 1,7-bisphosphate + H2O <=> D-glycero-beta-D-manno-Heptose 1-phosphate + Orthophosphate (R05647, EC 3.1.3.82). Catalysed by D-glycero-D-manno-heptose 1,7-bisphosphate phosphatase: SFPGR_06910.
4) D-glycero-beta-D-manno-Heptose 1-phosphate => ADP-D-glycero-beta-D-manno-heptose. ATP + D-glycero-beta-D-manno-Heptose 1-phosphate <=> Diphosphate + ADP-D-glycero-beta-D-manno-heptose (R05644, EC 2.7.7.70). Catalysed by D-glycero-beta-D-manno-heptose 1-phosphate adenylyltransferase: SFPGR_32320.
5) ADP-D-glycero-beta-D-manno-heptose <=> ADP-L-glycero-beta-D-manno-heptose (R05176, EC 5.1.3.20). Catalysed by ADP-L-glycero-D-manno-heptose 6-epimerase: hldD (SFPGR_20050).

## CMP-KDO biosynthesis, ribulose-5P => CMP-KDO (module M00063, complete in this genome)
1) D-Ribulose 5-phosphate => D-Arabinose 5-phosphate. D-Arabinose 5-phosphate <=> D-Ribulose 5-phosphate (R01530, EC 5.3.1.13). Catalysed by arabinose-5-phosphate isomerase: SFPGR_30040.
2) D-Arabinose 5-phosphate => 3-Deoxy-D-manno-octulosonate 8-phosphate. 3-Deoxy-D-manno-octulosonate 8-phosphate + Orthophosphate <=> Phosphoenolpyruvate + D-Arabinose 5-phosphate + H2O (R03254, EC 2.5.1.55). Catalysed by 2-dehydro-3-deoxyphosphooctonate aldolase (KDO 8-P synthase): kdsA (SFPGR_24500).
3) 3-Deoxy-D-manno-octulosonate 8-phosphate => 3-Deoxy-D-manno-octulosonate. 3-Deoxy-D-manno-octulosonate 8-phosphate + H2O <=> 3-Deoxy-D-manno-octulosonate + Orthophosphate (R03350, EC 3.1.3.45). Catalysed by 3-deoxy-D-manno-octulosonate 8-phosphate phosphatase (KDO 8-P phosphatase): SFPGR_30050.
4) 3-Deoxy-D-manno-octulosonate => CMP-3-deoxy-D-manno-octulosonate. CTP + 3-Deoxy-D-manno-octulosonate <=> Diphosphate + CMP-3-deoxy-D-manno-octulosonate (R03351, EC 2.7.7.38). Catalysed by 3-deoxy-manno-octulosonate cytidylyltransferase (CMP-KDO synthetase): kdsB (SFPGR_11360).

## dTDP-L-Rha biosynthesis, Glc-1P => dTDP-L-Rha (module M00793, complete in this genome)
1) D-Glucose 1-phosphate => dTDP-glucose. dTTP + D-Glucose 1-phosphate <=> Diphosphate + dTDP-glucose (R02328, EC 2.7.7.24). Catalysed by glucose-1-phosphate thymidylyltransferase: rfbA (SFPGR_23650).
2) dTDP-glucose => dTDP-4-oxo-6-deoxy-D-glucose. dTDP-glucose <=> dTDP-4-oxo-6-deoxy-D-glucose + H2O (R06513, EC 4.2.1.46). Catalysed by dTDP-glucose 4,6-dehydratase: rmlB (SFPGR_23660).
3) dTDP-4-oxo-6-deoxy-D-glucose <=> dTDP-4-dehydro-beta-L-rhamnose (R06514, EC 5.1.3.13). Catalysed by dTDP-4-dehydrorhamnose 3,5-epimerase: rfbC (SFPGR_23640).
4) dTDP-4-dehydro-beta-L-rhamnose => dTDP-L-rhamnose. dTDP-L-rhamnose + NADP+ <=> dTDP-4-dehydro-beta-L-rhamnose + NADPH + H+ (R02777, EC 1.1.1.133). Catalysed by dTDP-4-dehydrorhamnose reductase: rmlD (SFPGR_23630).

## UDP-GalNAcA biosynthesis, UDP-GlcNAc => UDP-GalNAcA (module M01036, complete in this genome)
1) UDP-N-acetyl-alpha-D-glucosamine => UDP-N-acetyl-2-amino-2-deoxy-D-glucuronate. UDP-N-acetyl-alpha-D-glucosamine + 2 NAD+ + H2O <=> UDP-N-acetyl-2-amino-2-deoxy-D-glucuronate + 2 NADH + 2 H+ (R00421, EC 1.1.1.136). Catalysed by UDP-N-acetyl-D-glucosamine/UDP-N-acetyl-D-galactosamine dehydrogenase: capL (SFPGR_32460).
2) UDP-N-acetyl-2-amino-2-deoxy-D-glucuronate <=> UDP-N-acetyl-D-galactosaminuronic acid (R08706, EC 5.1.3.45). Catalysed by UDP-N-acetylglucosamine/UDP-N-acetyl-alpha-D-glucosaminouronate 4-epimerase: SFPGR_32450.
3) From the substrate of step 1: UDP-N-acetyl-alpha-D-glucosamine <=> UDP-N-acetyl-D-galactosamine (R00418, EC 5.1.3.7). Catalysed by UDP-N-acetylglucosamine/UDP-N-acetyl-alpha-D-glucosaminouronate 4-epimerase: SFPGR_32450.
4) UDP-N-acetyl-D-galactosamine => UDP-N-acetyl-D-galactosaminuronic acid. UDP-N-acetyl-D-galactosamine + 2 NAD+ + H2O <=> UDP-N-acetyl-D-galactosaminuronic acid + 2 NADH + 2 H+ (R06894, EC 1.1.1.-). Catalysed by UDP-N-acetyl-D-glucosamine/UDP-N-acetyl-D-galactosamine dehydrogenase: capL.

## UDP-MurNAc biosynthesis, anhMurNAc => UDP-MurNAc (module M00996, complete in this genome)
1) 1,6-Anhydro-N-acetyl-beta-muramate => N-Acetylmuramic acid 6-phosphate. ATP + 1,6-Anhydro-N-acetyl-beta-muramate + H2O <=> ADP + N-Acetylmuramic acid 6-phosphate (R12755, EC 2.7.1.170). Catalysed by anhydro-N-acetylmuramic acid kinase: anmK (SFPGR_05590).
2) N-Acetylmuramic acid 6-phosphate => N-Acetylmuramate. N-Acetylmuramic acid 6-phosphate + H2O <=> N-Acetylmuramate + Orthophosphate (R11785, EC 3.1.3.105). Catalysed by N-acetyl-D-muramate 6-phosphate phosphatase: SFPGR_20230.
3) N-Acetylmuramate => N-Acetylmuramic acid alpha-1-phosphate. N-Acetylmuramate + ATP <=> N-Acetylmuramic acid alpha-1-phosphate + ADP (R11024, EC 2.7.1.221). Catalysed by N-acetylmuramate 1-kinase: SFPGR_03200.
4) N-Acetylmuramic acid alpha-1-phosphate => UDP-N-acetylmuramate. N-Acetylmuramic acid alpha-1-phosphate + UTP <=> UDP-N-acetylmuramate + Diphosphate (R11025, EC 2.7.7.99). Catalysed by N-acetyl-alpha-D-muramate 1-phosphate uridylyltransferase: SFPGR_03210.

## UDP-Glc biosynthesis, Glc => UDP-Glc (module M00549, complete in this genome)
1) alpha-D-Glucose => alpha-D-Glucose 6-phosphate. ATP + alpha-D-Glucose <=> ADP + alpha-D-Glucose 6-phosphate (R01786, EC 2.7.1.2). Catalysed by glucokinase: glk (SFPGR_23760), SFPGR_28340.
2) alpha-D-Glucose 6-phosphate => D-Glucose 1-phosphate. D-Glucose 1-phosphate <=> alpha-D-Glucose 6-phosphate (R00959, EC 5.4.2.2). Catalysed by phosphoglucomutase: SFPGR_13020; phosphomannomutase / phosphoglucomutase: pgm (SFPGR_27300).
3) D-Glucose 1-phosphate => UDP-glucose. UTP + D-Glucose 1-phosphate <=> Diphosphate + UDP-glucose (R00289, EC 2.7.7.9). Catalysed by UTP--glucose-1-phosphate uridylyltransferase: galU (SFPGR_24450).

## GDP-Man biosynthesis, Fru-6P => GDP-Man (module M01000, complete in this genome)
1) D-Fructose 6-phosphate <=> D-Mannose 6-phosphate. D-Mannose 6-phosphate <=> D-Fructose 6-phosphate (R00772, EC 5.3.1.8). Catalysed by mannose-1-phosphate guanylyltransferase / mannose-6-phosphate isomerase: SFPGR_23620.
2) D-Mannose 6-phosphate <=> D-Mannose 1-phosphate (R01818, EC 5.4.2.8). Catalysed by phosphomannomutase / phosphoglucomutase: pgm.
3) D-Mannose 1-phosphate => GDP-mannose. GTP + D-Mannose 1-phosphate <=> Diphosphate + GDP-mannose (R00885, EC 2.7.7.13). Catalysed by mannose-1-phosphate guanylyltransferase / mannose-6-phosphate isomerase: SFPGR_23620.

## UDP-GlcA/GalA biosynthesis, UDP-Glc => UDP-GlcA => UDP-GalA (module M00999, complete in this genome)
1) UDP-glucose => UDP-glucuronate. UDP-glucose + H2O + 2 NAD+ <=> UDP-glucuronate + 2 NADH + 2 H+ (R00286, EC 1.1.1.22). Catalysed by UDPglucose 6-dehydrogenase: rkpK (SFPGR_20070).
2) UDP-glucuronate <=> UDP-D-galacturonate (R01385, EC 5.1.3.6). Catalysed by UDP-glucuronate 4-epimerase: uge (SFPGR_31410).

## GDP-DDmanHep biosynthesis, sedoheptulose-7P => GDP-DDmanHep (module M01028, partly present)
1) Sedoheptulose 7-phosphate <=> D-glycero-alpha-D-manno-Heptose 7-phosphate (R09769, EC 5.3.1.28). Catalysed by D-sedoheptulose 7-phosphate isomerase: gmhA_1, gmhA_2.
2) D-glycero-alpha-D-manno-Heptose 7-phosphate => D-glycero-alpha-D-manno-Heptose 1,7-bisphosphate. Reaction R09770. No gene is listed for this step.
3) D-glycero-alpha-D-manno-Heptose 1,7-bisphosphate => D-glycero-alpha-D-manno-Heptose 1-phosphate. D-glycero-alpha-D-manno-Heptose 1,7-bisphosphate + H2O <=> D-glycero-alpha-D-manno-Heptose 1-phosphate + Orthophosphate (R09771, EC 3.1.3.83). Catalysed by D-glycero-D-manno-heptose 1,7-bisphosphate phosphatase: SFPGR_06910.
4) D-glycero-alpha-D-manno-Heptose 1-phosphate => GDP-D-glycero-alpha-D-manno-heptose. Reaction R09772. No gene is listed for this step.

## Further reactions
  CDP-4-dehydro-6-deoxy-D-glucose => CDP-4-dehydro-3,6-dideoxy-D-glucose. CDP-4-dehydro-3,6-dideoxy-D-glucose + NAD+ + H2O <=> CDP-4-dehydro-6-deoxy-D-glucose + NADH + H+ (R03391, EC 1.17.1.1). Catalysed by CDP-4-dehydro-6-deoxyglucose reductase, E3: SFPGR_34790.
  CDP-4-dehydro-6-deoxy-D-glucose => CDP-4-dehydro-3,6-dideoxy-D-glucose. CDP-4-dehydro-3,6-dideoxy-D-glucose + NADP+ + H2O <=> CDP-4-dehydro-6-deoxy-D-glucose + NADPH + H+ (R03392, EC 1.17.1.1). Catalysed by CDP-4-dehydro-6-deoxyglucose reductase, E3: SFPGR_34790.
  alpha-D-Galactose 1-phosphate => UDP-alpha-D-galactose. UDP-glucose + alpha-D-Galactose 1-phosphate <=> D-Glucose 1-phosphate + UDP-alpha-D-galactose (R00955, EC 2.7.7.12). Catalysed by UDPglucose--hexose-1-phosphate uridylyltransferase: SFPGR_08870.
  UDP-N-acetyl-alpha-D-glucosamine <=> UDP-N-acetyl-D-mannosamine (R00420, EC 5.1.3.14). Catalysed by UDP-N-acetylglucosamine 2-epimerase (non-hydrolysing): SFPGR_02370.
  UDP-glucose <=> UDP-alpha-D-galactose (R00291, EC 5.1.3.2). Catalysed by UDP-glucose 4-epimerase: galE-2 (SFPGR_10420), SFPGR_10790.
  D-Glucose 1-phosphate => ADP-glucose. ATP + D-Glucose 1-phosphate <=> Diphosphate + ADP-glucose (R00948, EC 2.7.7.27). Catalysed by glucose-1-phosphate adenylyltransferase: glgC_1 (SFPGR_04360), glgC_2 (SFPGR_13710), glgC_3 (SFPGR_14860), glgC_4 (SFPGR_24160).
  alpha-D-Glucose 6-phosphate <=> D-Fructose 6-phosphate (R13199, EC 5.3.1.9). Catalysed by glucose-6-phosphate isomerase: pgi (SFPGR_14840).
  N-Acetyl-D-glucosamine => N-Acetyl-alpha-D-glucosamine 1-phosphate. N-Acetyl-D-glucosamine + ATP <=> N-Acetyl-alpha-D-glucosamine 1-phosphate + ADP (R08968, EC 2.7.1.162, 2.7.1.-). Catalysed by N-acetylmuramate 1-kinase: SFPGR_03200.
  D-Fructose => D-Fructose 6-phosphate. ATP + D-Fructose <=> ADP + D-Fructose 6-phosphate (R00760, EC 2.7.1.4). Catalysed by fructokinase: scrK (SFPGR_05680).

## Modules complete in this genome
  CMP-KDO biosynthesis, ribulose-5P => CMP-KDO (M00063)
  ADP-LDmanHep biosynthesis, sedoheptulose-7P => ADP-LDmanHep (M00064)
  UDP-Glc biosynthesis, Glc => UDP-Glc (M00549)
  dTDP-L-Rha biosynthesis, Glc-1P => dTDP-L-Rha (M00793)
  UDP-GlcNAc biosynthesis, prokaryotes, Fru-6P => UDP-GlcNAc (M00909)
  UDP-MurNAc biosynthesis, Fru-6P => UDP-MurNAc (M00995)
  UDP-GalNAcA biosynthesis, UDP-GlcNAc => UDP-GalNAcA (M01036)
  UDP-GlcA/GalA biosynthesis, UDP-Glc => UDP-GlcA => UDP-GalA (M00999)
  UDP-MurNAc biosynthesis, anhMurNAc => UDP-MurNAc (M00996)
  GDP-Man biosynthesis, Fru-6P => GDP-Man (M01000)
